Cardiolipin Biosynthesis CL(a-13:0/i-14:0/i-19:0/i-22:0) (SMP0046148, PW047054)

Organism: Homo sapiens
Category: Disease

Summary:
Cardiolipin (CL) is an important component of the inner mitochondrial membrane where it constitutes about 20% of the total lipid composition. It is essential for the optimal function of numerous enzymes that are involved in mitochondrial energy metabolism. (Wikipedia) Cardiolipin biosynthesis occurs mainly in the mitochondria, but there also exists an alternative synthesis route for CDP-diacylglycerol that takes place in the endoplasmic reticulum. This second route may supplement this pathway. All membrane-localized enzymes are coloured dark green in the image. First, dihydroxyacetone phosphate (or glycerone phosphate) from glycolysis is used by the cytosolic enzyme glycerol-3-phosphate dehydrogenase [NAD(+)] to synthesize sn-glycerol 3-phosphate. Second, the mitochondrial outer membrane enzyme glycerol-3-phosphate acyltransferase esterifies an acyl-group to the sn-1 position of sn-glycerol 3-phosphate to form 1-acyl-sn-glycerol 3-phosphate (lysophosphatidic acid or LPA). Third, the enzyme 1-acyl-sn-glycerol-3-phosphate acyltransferase converts LPA into phosphatidic acid (PA or 1,2-diacyl-sn-glycerol 3-phosphate) by esterifying an acyl-group to the sn-2 position of the glycerol backbone. PA is then transferred to the inner mitochondrial membrane to continue cardiolipin synthesis. Fourth, magnesium-dependent phosphatidate cytidylyltransferase catalyzes the conversion of PA into CDP-diacylglycerol. Fifth, CDP-diacylglycerol--glycerol-3-phosphate 3-phosphatidyltransferase synthesizes phosphatidylglycerophosphate (PGP). Sixth, phosphatidylglycerophosphatase and protein-tyrosine phosphatase dephosphorylates PGP to form phosphatidylglycerol (PG). Last, cardiolipin synthase catalyzes the synthesis of cardiolipin by transferring a phosphatidyl group from a second CDP-diacylglycerol to PG. It requires a divalent metal cation cofactor. Newly synthesized cardiolipins undergo remodeling, a process carried out by the enzyme tafazzin. A mutated tafazzin gene disrupts this post-synthetic remodeling and causes Barth syndrome (BTHS), an X-linked human disease (PMID: 16973164). BTHS patients seem to lack acyl specificity and consequently, many potential cardiolipin species can exist (PMID: 16226238).

Reactions:
1. NADH + Dihydroxyacetone phosphate + Hydrogen Ion => NAD + Glycerol 3-phosphate; enzyme: Glycerol-3-phosphate dehydrogenase [NAD(+)], cytoplasmic (GPD1)
2. Anteisotridecanoyl-CoA + Glycerol 3-phosphate => Coenzyme A + LPA(a-13:0/0:0); enzyme: Glycerol-3-phosphate acyltransferase 1, mitochondrial (GPAM)
3. LPA(a-13:0/0:0) + Isotetradecanoyl-CoA => Coenzyme A + PA(a-13:0/i-14:0); enzyme: 1-acyl-sn-glycerol-3-phosphate acyltransferase epsilon (AGPAT5)
4. Cytidine triphosphate + PA(a-13:0/i-14:0) => CDP-DG(a-13:0/i-14:0) + Pyrophosphate; enzyme: Phosphatidate cytidylyltransferase 2 (CDS2); EC 2.7.7.41
5. CDP-DG(a-13:0/i-14:0) + Glycerol 3-phosphate => Cytidine monophosphate + PGP(a-13:0/i-14:0); enzyme: CDP-diacylglycerol--glycerol-3-phosphate 3-phosphatidyltransferase, mitochondrial (PGS1); EC 2.7.8.5
6. Water + PGP(a-13:0/i-14:0) => PG(a-13:0/i-14:0) + Phosphate; enzyme: Phosphatidylglycerophosphatase and protein-tyrosine phosphatase 1 (PTPMT1)
7. CDP-DG(i-19:0/i-22:0) + PG(a-13:0/i-14:0) => Cytidine monophosphate + CL(a-13:0/i-14:0/i-19:0/i-22:0); enzyme: Cardiolipin synthase (CRLS1)

Linked pathways:
Glycolysis via Dihydroxyacetone phosphate

Proteins:
Phosphatidate cytidylyltransferase 2 (CDS2, O95674); Cardiolipin synthase (CRLS1, Q9UJA2); CDP-diacylglycerol--glycerol-3-phosphate 3-phosphatidyltransferase, mitochondrial (PGS1, Q32NB8); Glycerol-3-phosphate acyltransferase 1, mitochondrial (GPAM, Q9HCL2); Glycerol-3-phosphate dehydrogenase [NAD(+)], cytoplasmic (GPD1, P21695); Phosphatidylglycerophosphatase and protein-tyrosine phosphatase 1 (PTPMT1, Q8WUK0); 1-acyl-sn-glycerol-3-phosphate acyltransferase epsilon (AGPAT5, Q9NUQ2)

Metabolites:
Anteisotridecanoyl-CoA; CDP-DG(a-13:0/i-14:0); CDP-DG(i-19:0/i-22:0); CL(a-13:0/i-14:0/i-19:0/i-22:0); Coenzyme A; Cytidine monophosphate; Cytidine triphosphate; Dihydroxyacetone phosphate; Glycerol 3-phosphate; Hydrogen Ion; Isotetradecanoyl-CoA; LPA(a-13:0/0:0); NAD; NADH; PA(a-13:0/i-14:0); PG(a-13:0/i-14:0); PGP(a-13:0/i-14:0); Phosphate; Pyrophosphate; Water

References:
PMID 16678169, PMID 21173190, PMID 22409430, PMID 18238778, PMID 16460752, PMID 24549054, PMID 7772607, PMID 14702039, PMID 17974005